A KEGG organism pathway
Organism: Paucibacter sp. KCTC 42545 (Prokaryotes > Bacteria > Betaproteobacteria > Roseateles)
Projected from a reference pathway through KEGG orthologs, so not all of it need apply to this organism.
Only part of this genome's gene assignments is listed here. (part 2 of 2)

## Reaction sequence 14 (genes listed for only part of it)
(1) GTP => 2,5-Diamino-6-(5-phospho-D-ribosylamino)pyrimidin-4(3H)-one. GTP + 4 H2O <=> Formate + 2,5-Diamino-6-(5-phospho-D-ribosylamino)pyrimidin-4(3H)-one + 2 Orthophosphate (R00425, EC 3.5.4.25). Catalysed by 3,4-dihydroxy 2-butanone 4-phosphate synthase / GTP cyclohydrolase II: AT984_07105.
(2) 2,5-Diamino-6-(5-phospho-D-ribosylamino)pyrimidin-4(3H)-one => 5-Amino-6-(5'-phosphoribosylamino)uracil. 2,5-Diamino-6-(5-phospho-D-ribosylamino)pyrimidin-4(3H)-one + H2O <=> 5-Amino-6-(5'-phosphoribosylamino)uracil + Ammonia (R03459, EC 3.5.4.26). Catalysed by diaminohydroxyphosphoribosylaminopyrimidine deaminase / 5-amino-6-(5-phosphoribosylamino)uracil reductase: AT984_07110.
(3) 5-Amino-6-(5'-phosphoribosylamino)uracil => 5-Amino-6-(5'-phospho-D-ribitylamino)uracil. 5-Amino-6-(5'-phospho-D-ribitylamino)uracil + NADP+ <=> 5-Amino-6-(5'-phosphoribosylamino)uracil + NADPH + H+ (R03458, EC 1.1.1.193). Catalysed by diaminohydroxyphosphoribosylaminopyrimidine deaminase / 5-amino-6-(5-phosphoribosylamino)uracil reductase: AT984_07110.
(4) 5-Amino-6-(5'-phospho-D-ribitylamino)uracil => 5-Amino-6-(1-D-ribitylamino)uracil. Reaction R07280.
(5) New starting compound: D-Ribulose 5-phosphate => L-3,4-Dihydroxybutan-2-one 4-phosphate. D-Ribulose 5-phosphate <=> L-3,4-Dihydroxybutan-2-one 4-phosphate + Formate (R07281, EC 4.1.99.12). Catalysed by 3,4-dihydroxy 2-butanone 4-phosphate synthase / GTP cyclohydrolase II: AT984_07105.
(6) 5-Amino-6-(1-D-ribitylamino)uracil + L-3,4-Dihydroxybutan-2-one 4-phosphate => 6,7-Dimethyl-8-(D-ribityl)lumazine. 5-Amino-6-(1-D-ribitylamino)uracil + L-3,4-Dihydroxybutan-2-one 4-phosphate <=> 6,7-Dimethyl-8-(D-ribityl)lumazine + 2 H2O + Orthophosphate (R04457, EC 2.5.1.78). Catalysed by 6,7-dimethyl-8-ribityllumazine synthase: AT984_07100, AT984_16215.
(7) 6,7-Dimethyl-8-(D-ribityl)lumazine => Riboflavin. 2 6,7-Dimethyl-8-(D-ribityl)lumazine <=> Riboflavin + 5-Amino-6-(1-D-ribitylamino)uracil (R00066, EC 2.5.1.9). Catalysed by riboflavin synthase: AT984_06225.
(8) Riboflavin => FMN. ATP + Riboflavin <=> ADP + FMN (R00549, EC 2.7.1.26). Catalysed by riboflavin kinase / FMN adenylyltransferase: AT984_11090.
(9) FMN => FAD. ATP + FMN <=> Diphosphate + FAD (R00161, EC 2.7.7.2). Catalysed by riboflavin kinase / FMN adenylyltransferase: AT984_11090.

## Reaction sequence 15 (genes listed for only part of it)
(1) Chorismate <=> 4-Hydroxybenzoate. Reaction R01302.
(2) 4-Hydroxybenzoate + all-trans-Polyprenyl diphosphate => 4-Hydroxy-3-polyprenylbenzoate. all-trans-Polyprenyl diphosphate + 4-Hydroxybenzoate <=> 4-Hydroxy-3-polyprenylbenzoate + Diphosphate (R05000, EC 2.5.1.39). Catalysed by 4-hydroxybenzoate polyprenyltransferase: AT984_19070.
(3) 4-Hydroxy-3-polyprenylbenzoate => 2-Polyprenylphenol. 2-Polyprenylphenol + CO2 <=> 4-Hydroxy-3-polyprenylbenzoate (R04985, EC 4.1.1.98). Catalysed by 4-hydroxy-3-polyprenylbenzoate decarboxylase: AT984_07165; flavin prenyltransferase: AT984_14500.
(4) 2-Polyprenylphenol => 2-Polyprenyl-6-hydroxyphenol. Reaction R08768.
(5) 2-Polyprenyl-6-hydroxyphenol => 2-Polyprenyl-6-methoxyphenol. 2-Polyprenyl-6-hydroxyphenol + S-Adenosyl-L-methionine <=> 2-Polyprenyl-6-methoxyphenol + S-Adenosyl-L-homocysteine (R08769, EC 2.1.1.222). Catalysed by 2-polyprenyl-6-hydroxyphenyl methylase / 3-demethylubiquinone-9 3-methyltransferase: AT984_05670, AT984_13135.
(6) 2-Polyprenyl-6-methoxyphenol => 2-Methoxy-6-all-trans-polyprenyl-1,4-benzoquinol. 2-Polyprenyl-6-methoxyphenol + Oxygen <=> 2-Methoxy-6-all-trans-polyprenyl-1,4-benzoquinol + H2O (R12658, EC 1.14.13.-). Catalysed by 2-octaprenyl-6-methoxyphenol hydroxylase: AT984_16520.
(7) 2-Methoxy-6-all-trans-polyprenyl-1,4-benzoquinol => 5-Methoxy-2-methyl-3-(all-trans-polyprenyl)benzene-1,4-diol. S-Adenosyl-L-methionine + 2-Methoxy-6-all-trans-polyprenyl-1,4-benzoquinol <=> S-Adenosyl-L-homocysteine + 5-Methoxy-2-methyl-3-(all-trans-polyprenyl)benzene-1,4-diol (R09737, EC 2.1.1.201). Catalysed by demethylmenaquinone methyltransferase / 2-methoxy-6-polyprenyl-1,4-benzoquinol methylase: AT984_13675.
(8) 5-Methoxy-2-methyl-3-(all-trans-polyprenyl)benzene-1,4-diol => 3-Demethylubiquinol. 5-Methoxy-2-methyl-3-(all-trans-polyprenyl)benzene-1,4-diol + Reduced acceptor + Oxygen <=> 3-Demethylubiquinol + Acceptor + H2O (R12067, EC 1.14.99.60). Catalysed by 3-demethoxyubiquinol 3-hydroxylase: AT984_15035.
(9) 3-Demethylubiquinol => Ubiquinol. S-Adenosyl-L-methionine + 3-Demethylubiquinol <=> S-Adenosyl-L-homocysteine + Ubiquinol (R12657, EC 2.1.1.64). Catalysed by 2-polyprenyl-6-hydroxyphenyl methylase / 3-demethylubiquinone-9 3-methyltransferase: AT984_05670, AT984_13135.

## Reaction sequence 16 (genes listed for only part of it)
(1) L-Tryptophan => L-Formylkynurenine. L-Tryptophan + Oxygen <=> L-Formylkynurenine (R00678, EC 1.13.11.11). Catalysed by tryptophan 2,3-dioxygenase: AT984_10520.
(2) L-Formylkynurenine => L-Kynurenine. L-Formylkynurenine + H2O <=> Formate + L-Kynurenine (R01959, EC 3.5.1.9). Catalysed by arylformamidase: AT984_10510.
(3) L-Kynurenine => 3-Hydroxy-L-kynurenine. Reaction R01960.
(4) 3-Hydroxy-L-kynurenine => 3-Hydroxyanthranilate. 3-Hydroxy-L-kynurenine + H2O <=> 3-Hydroxyanthranilate + L-Alanine (R02668, EC 3.7.1.3). Catalysed by kynureninase: AT984_10515, AT984_18800.
(5) 3-Hydroxyanthranilate => 2-Amino-3-carboxymuconate semialdehyde. 3-Hydroxyanthranilate + Oxygen <=> 2-Amino-3-carboxymuconate semialdehyde (R02665, EC 1.13.11.6). Catalysed by 3-hydroxyanthranilate 3,4-dioxygenase: AT984_19030.
(6) 2-Amino-3-carboxymuconate semialdehyde => Quinolinate. Quinolinate + H2O <=> 2-Amino-3-carboxymuconate semialdehyde (R04293). Non-enzymatic.
(7) Quinolinate => Nicotinate D-ribonucleotide. Reaction R03348 (AT984_19935), as in step 3 of reaction sequence 4.
(8) Nicotinate D-ribonucleotide => Deamino-NAD+. Reaction R03005 (AT984_04945), as in step 4 of reaction sequence 4.
(9) Deamino-NAD+ => NAD+. Reaction R00257 (AT984_04095), as in step 5 of reaction sequence 4.

## Reaction sequence 17
(1) L-Glutamine => Carbamoyl phosphate. 2 ATP + L-Glutamine + HCO3- + H2O <=> 2 ADP + Orthophosphate + L-Glutamate + Carbamoyl phosphate (R00575, EC 6.3.5.5). Catalysed by carbamoyl-phosphate synthase large subunit: carB (AT984_06675); carbamoyl-phosphate synthase small subunit: AT984_06670.
(2) Carbamoyl phosphate => N-Carbamoyl-L-aspartate. Carbamoyl phosphate + L-Aspartate <=> Orthophosphate + N-Carbamoyl-L-aspartate (R01397, EC 2.1.3.2). Catalysed by aspartate carbamoyltransferase catalytic subunit: pyrB (AT984_01850).
(3) N-Carbamoyl-L-aspartate => (S)-Dihydroorotate. (S)-Dihydroorotate + H2O <=> N-Carbamoyl-L-aspartate (R01993, EC 3.5.2.3). Catalysed by dihydroorotase: AT984_01855, AT984_14625.
(4) (S)-Dihydroorotate => Orotate. (S)-Dihydroorotate + Quinone <=> Orotate + Hydroquinone (R01868, EC 1.3.5.2). Catalysed by dihydroorotate dehydrogenase: AT984_09925.
(5) Orotate + 5-Phospho-alpha-D-ribose 1-diphosphate => Orotidine 5'-phosphate. Orotidine 5'-phosphate + Diphosphate <=> Orotate + 5-Phospho-alpha-D-ribose 1-diphosphate (R01870, EC 2.4.2.10). Catalysed by orotate phosphoribosyltransferase: AT984_17515.
(6) Orotidine 5'-phosphate => UMP. Orotidine 5'-phosphate <=> UMP + CO2 (R00965, EC 4.1.1.23). Catalysed by orotidine-5'-phosphate decarboxylase: AT984_16905.

## Reaction sequence 18 (genes listed for only part of it)
(1) Sulfur-carrier protein => Adenylyl-[sulfur-carrier protein]. Reaction R07459.
(2) Adenylyl-[sulfur-carrier protein] => Thiocarboxy-[sulfur-carrier protein]. Reaction R07461.
(3) New starting compound: Glycine => Iminoglycine. Glycine + Oxygen <=> Iminoglycine + Hydrogen peroxide (R07463, EC 1.4.3.19). Catalysed by glycine oxidase: AT984_15770.
(4) 1-Deoxy-D-xylulose 5-phosphate + Iminoglycine + Thiocarboxy-[sulfur-carrier protein] => 2-[(2R,5Z)-2-Carboxy-4-methylthiazol-5(2H)-ylidene]ethyl phosphate. 1-Deoxy-D-xylulose 5-phosphate + Iminoglycine + Thiocarboxy-[sulfur-carrier protein] <=> 2-[(2R,5Z)-2-Carboxy-4-methylthiazol-5(2H)-ylidene]ethyl phosphate + Sulfur-carrier protein + 2 H2O (R10247, EC 2.8.1.10). Catalysed by thiazole synthase: AT984_15780.
(5) 2-[(2R,5Z)-2-Carboxy-4-methylthiazol-5(2H)-ylidene]ethyl phosphate => 2-(2-Carboxy-4-methylthiazol-5-yl)ethyl phosphate. Reaction R09977.
(6) New starting compound: Aminoimidazole ribotide => 4-Amino-2-methyl-5-(phosphooxymethyl)pyrimidine. Aminoimidazole ribotide + S-Adenosyl-L-methionine <=> 4-Amino-2-methyl-5-(phosphooxymethyl)pyrimidine + 5'-Deoxyadenosine + L-Methionine + Formate + CO (R03472, EC 4.1.99.17). Catalysed by phosphomethylpyrimidine synthase: AT984_15765.
(7) 4-Amino-2-methyl-5-(phosphooxymethyl)pyrimidine => 4-Amino-5-hydroxymethyl-2-methylpyrimidine diphosphate. ATP + 4-Amino-2-methyl-5-(phosphooxymethyl)pyrimidine <=> ADP + 4-Amino-5-hydroxymethyl-2-methylpyrimidine diphosphate (R04509, EC 2.7.4.7). Catalysed by hydroxymethylpyrimidine/phosphomethylpyrimidine kinase: AT984_01785; hydroxymethylpyrimidine kinase / phosphomethylpyrimidine kinase / thiamine-phosphate diphosphorylase: AT984_15785.
(8) 4-Amino-5-hydroxymethyl-2-methylpyrimidine diphosphate + 2-(2-Carboxy-4-methylthiazol-5-yl)ethyl phosphate => Thiamin monophosphate. 4-Amino-5-hydroxymethyl-2-methylpyrimidine diphosphate + 2-(2-Carboxy-4-methylthiazol-5-yl)ethyl phosphate <=> Thiamin monophosphate + Diphosphate + CO2 (R10712, EC 2.5.1.3). Catalysed by hydroxymethylpyrimidine kinase / phosphomethylpyrimidine kinase / thiamine-phosphate diphosphorylase: AT984_15785.
(9) Thiamin monophosphate => Thiamin diphosphate. ATP + Thiamin monophosphate <=> ADP + Thiamin diphosphate (R00617, EC 2.7.4.16). Catalysed by thiamine-monophosphate kinase: AT984_16685.

## Reaction sequence 19 (genes listed for only part of it)
(1) D-Erythrose 4-phosphate <=> 4-Phospho-D-erythronate. Reaction R01825.
(2) 4-Phospho-D-erythronate <=> 2-Oxo-3-hydroxy-4-phosphobutanoate. Reaction R04210.
(3) 2-Oxo-3-hydroxy-4-phosphobutanoate <=> O-Phospho-4-hydroxy-L-threonine. O-Phospho-4-hydroxy-L-threonine + 2-Oxoglutarate <=> 2-Oxo-3-hydroxy-4-phosphobutanoate + L-Glutamate (R05085, EC 2.6.1.52). Catalysed by phosphoserine aminotransferase: AT984_05650.
(4) O-Phospho-4-hydroxy-L-threonine => 2-Amino-3-oxo-4-phosphonooxybutyrate. O-Phospho-4-hydroxy-L-threonine + NAD+ <=> 2-Amino-3-oxo-4-phosphonooxybutyrate + NADH + H+ (R05681, EC 1.1.1.262). Catalysed by 4-hydroxythreonine-4-phosphate dehydrogenase: AT984_13840.
(5) 2-Amino-3-oxo-4-phosphonooxybutyrate => 3-Amino-2-oxopropyl phosphate. 2-Amino-3-oxo-4-phosphonooxybutyrate <=> 3-Amino-2-oxopropyl phosphate + CO2 (R07406, EC 1.1.1.262). Catalysed by 4-hydroxythreonine-4-phosphate dehydrogenase: AT984_13840.
(6) 3-Amino-2-oxopropyl phosphate => Pyridoxine phosphate. 3-Amino-2-oxopropyl phosphate + 1-Deoxy-D-xylulose 5-phosphate <=> Pyridoxine phosphate + Orthophosphate + 2 H2O (R05838, EC 2.6.99.2). Catalysed by pyridoxine 5-phosphate synthase: AT984_02355.
(7) Pyridoxine phosphate => Pyridoxal phosphate. Pyridoxine phosphate + Oxygen <=> Hydrogen peroxide + Pyridoxal phosphate (R00278, EC 1.4.3.5). Catalysed by pyridoxamine 5'-phosphate oxidase: AT984_07210.

## Reaction sequence 20 (genes listed for only part of it)
(1) L-Valine <=> 3-Methyl-2-oxobutanoic acid. L-Valine + 2-Oxoglutarate <=> 3-Methyl-2-oxobutanoic acid + L-Glutamate (R01214, EC 2.6.1.42). Catalysed by branched-chain amino acid aminotransferase: AT984_20005.
(2) 3-Methyl-2-oxobutanoic acid => 2-Dehydropantoate. 5,10-Methylenetetrahydrofolate + 3-Methyl-2-oxobutanoic acid + H2O <=> Tetrahydrofolate + 2-Dehydropantoate (R01226, EC 2.1.2.11). Catalysed by 3-methyl-2-oxobutanoate hydroxymethyltransferase: panB (AT984_19250).
(3) 2-Dehydropantoate => (R)-Pantoate. (R)-Pantoate + NADP+ <=> 2-Dehydropantoate + NADPH + H+ (R02472, EC 1.1.1.169). Catalysed by 2-dehydropantoate 2-reductase: AT984_12030, AT984_16230.
(4) New starting compound: L-Aspartate => beta-Alanine. Reaction R00489.
(5) (R)-Pantoate + beta-Alanine => Pantothenate. ATP + (R)-Pantoate + beta-Alanine <=> AMP + Diphosphate + Pantothenate (R02473, EC 6.3.2.1). Catalysed by pantoate--beta-alanine ligase: AT984_19255.

## Further reactions
Uroporphyrinogen III => Precorrin 2. 2 S-Adenosyl-L-methionine + Uroporphyrinogen III <=> 2 S-Adenosyl-L-homocysteine + Precorrin 2 (R03194, EC 2.1.1.107). Catalysed by uroporphyrin-III C-methyltransferase: AT984_13730, AT984_19660; uroporphyrin-III C-methyltransferase: AT984_05195.
Sirohydrochlorin => Cobalt-sirohydrochlorin. Sirohydrochlorin + Cobalt ion <=> Cobalt-sirohydrochlorin + 2 H+ (R05807, EC 4.99.1.3). Catalysed by sirohydrochlorin cobaltochelatase: AT984_06825.
Cobyrinate => Cob(II)yrinate a,c diamide. Cobyrinate + 2 L-Glutamine + 2 ATP + 2 H2O <=> Cob(II)yrinate a,c diamide + 2 L-Glutamate + 2 ADP + 2 Orthophosphate (R05815, EC 6.3.5.11). Catalysed by cobyrinic acid a,c-diamide synthase: AT984_01605.
Hydrogenobyrinate => Hydrogenobyrinate a,c diamide. Hydrogenobyrinate + 2 L-Glutamine + 2 ATP + 2 H2O <=> Hydrogenobyrinate a,c diamide + 2 Orthophosphate + 2 L-Glutamate + 2 ADP (R05224, EC 6.3.5.9). Catalysed by cobyrinic acid a,c-diamide synthase: AT984_01605.
Demethylmenaquinol => Menaquinol. Demethylmenaquinol + S-Adenosyl-L-methionine <=> Menaquinol + S-Adenosyl-L-homocysteine (R09736, EC 2.1.1.163). Catalysed by demethylmenaquinone methyltransferase / 2-methoxy-6-polyprenyl-1,4-benzoquinol methylase: AT984_13675.
Coproporphyrin III => Fe-coproporphyrin III. Fe-coproporphyrin III + 2 H+ <=> Coproporphyrin III + Fe2+ (R11329, EC 4.99.1.9). Catalysed by protoporphyrin/coproporphyrin ferrochelatase: AT984_12190.
D-Glucose 1-phosphate => UDP-glucose. UTP + D-Glucose 1-phosphate <=> Diphosphate + UDP-glucose (R00289, EC 2.7.7.9). Catalysed by UTP--glucose-1-phosphate uridylyltransferase: AT984_09580.
UDP-glucose => UDP-glucuronate. UDP-glucose + H2O + 2 NAD+ <=> UDP-glucuronate + 2 NADH + 2 H+ (R00286, EC 1.1.1.22). Catalysed by UDPglucose 6-dehydrogenase: AT984_13565.
8-Amino-7-(carboxyamino)nonanoate => Dethiobiotin. 8-Amino-7-(carboxyamino)nonanoate + ATP <=> Dethiobiotin + ADP + Orthophosphate (R12934, EC 6.3.3.3). Catalysed by dethiobiotin synthetase: AT984_15675.
Siroheme => 12,18-Didecarboxysiroheme. Siroheme <=> 12,18-Didecarboxysiroheme + 2 CO2 (R12000, EC 4.1.1.111). Catalysed by siroheme decarboxylase: AT984_08210.
Chorismate => 4-Amino-4-deoxychorismate. Chorismate + L-Glutamine <=> 4-Amino-4-deoxychorismate + L-Glutamate (R01716, EC 2.6.1.85). Catalysed by para-aminobenzoate synthetase / 4-amino-4-deoxychorismate lyase: AT984_10940.
4-Amino-4-deoxychorismate => 4-Aminobenzoate. 4-Amino-4-deoxychorismate <=> 4-Aminobenzoate + Pyruvate (R05553, EC 4.1.3.38). Catalysed by para-aminobenzoate synthetase / 4-amino-4-deoxychorismate lyase: AT984_10940.
Phylloquinone => Phylloquinol. Phylloquinone + NADH + H+ <=> Phylloquinol + NAD+ (R03816, EC 1.6.5.2). Catalysed by NAD(P)H dehydrogenase (quinone): AT984_10830.
Heme => Heme O. Heme + H2O + trans,trans-Farnesyl diphosphate <=> Heme O + Diphosphate (R07411, EC 2.5.1.141). Catalysed by heme o synthase: AT984_01975.
Heme O => Heme A. Heme O + H2O + 2 Acceptor <=> Heme A + 2 Reduced acceptor (R07412, EC 1.17.99.9). Catalysed by heme a synthase: AT984_01970.
GTP => 7,8-Dihydroneopterin 3'-triphosphate. GTP + H2O <=> 7,8-Dihydroneopterin 3'-triphosphate + Formate (R00424, EC 3.5.4.16). Catalysed by GTP cyclohydrolase IA: AT984_16340; GTP cyclohydrolase IB: AT984_03840.
7,8-Dihydroneopterin 3'-triphosphate => 6-Pyruvoyltetrahydropterin. 7,8-Dihydroneopterin 3'-triphosphate <=> 6-Pyruvoyltetrahydropterin + Triphosphate (R04286, EC 4.2.3.12). Catalysed by 6-pyruvoyltetrahydropterin/6-carboxytetrahydropterin synthase: AT984_18460.
4-Methyl-5-(2-phosphooxyethyl)thiazole + 4-Amino-5-hydroxymethyl-2-methylpyrimidine diphosphate => Thiamin monophosphate. 4-Amino-5-hydroxymethyl-2-methylpyrimidine diphosphate + 4-Methyl-5-(2-phosphooxyethyl)thiazole <=> Diphosphate + Thiamin monophosphate (R03223, EC 2.5.1.3). Catalysed by hydroxymethylpyrimidine kinase / phosphomethylpyrimidine kinase / thiamine-phosphate diphosphorylase: AT984_15785.
Menaquinone => Menaquinol. Menaquinone + H+ + NADH <=> Menaquinol + NAD+ (R02964, EC 1.6.5.2). Catalysed by NAD(P)H dehydrogenase (quinone): AT984_10830.
NAD+ => NADP+. ATP + NAD+ <=> ADP + NADP+ (R00104, EC 2.7.1.23). Catalysed by NAD+ kinase: ppnK (AT984_01710).
Dihydrofolate <=> Folate. Dihydrofolate + NAD+ <=> Folate + NADH + H+ (R02235, EC 1.5.1.3). Catalysed by dihydrofolate reductase: AT984_08555.
Folate => Tetrahydrofolate. Tetrahydrofolate + 2 NAD+ <=> Folate + 2 NADH + 2 H+ (R00937, EC 1.5.1.3). Catalysed by dihydrofolate reductase: AT984_08555.
Tetrahydrofolate <=> THF-L-glutamate. ATP + Tetrahydrofolate + L-Glutamate <=> ADP + Orthophosphate + THF-L-glutamate (R00942, EC 6.3.2.17). Catalysed by dihydrofolate synthase / folylpolyglutamate synthase: AT984_09050.
Folate => Tetrahydrofolate. Tetrahydrofolate + 2 NADP+ <=> Folate + 2 NADPH + 2 H+ (R00940, EC 1.5.1.3). Catalysed by dihydrofolate reductase: AT984_08555.
Dihydrofolate <=> Folate. Dihydrofolate + NADP+ <=> Folate + NADPH + H+ (R02236, EC 1.5.1.3). Catalysed by dihydrofolate reductase: AT984_08555.
UDP-glucuronate <=> UDP-D-galacturonate (R01385, EC 5.1.3.6). Catalysed by UDP-glucuronate 4-epimerase: AT984_13570.
4-Amino-5-hydroxymethyl-2-methylpyrimidine => 4-Amino-2-methyl-5-(phosphooxymethyl)pyrimidine. ATP + 4-Amino-5-hydroxymethyl-2-methylpyrimidine <=> ADP + 4-Amino-2-methyl-5-(phosphooxymethyl)pyrimidine (R03471, EC 2.7.1.49). Catalysed by hydroxymethylpyrimidine/phosphomethylpyrimidine kinase: AT984_01785; hydroxymethylpyrimidine kinase / phosphomethylpyrimidine kinase / thiamine-phosphate diphosphorylase: AT984_15785.
Enzyme N6-(dihydrolipoyl)lysine <=> Enzyme N6-(lipoyl)lysine. Enzyme N6-(dihydrolipoyl)lysine + NAD+ <=> Enzyme N6-(lipoyl)lysine + NADH + H+ (R07618, EC 1.8.1.4). Catalysed by dihydrolipoyl dehydrogenase: AT984_02935, AT984_12645.
L-Methionine => S-Adenosyl-L-methionine. Orthophosphate + Diphosphate + S-Adenosyl-L-methionine <=> ATP + L-Methionine + H2O (R00177, EC 2.5.1.6). Catalysed by S-adenosylmethionine synthetase: AT984_00460.
Nicotinate => Nicotinate D-ribonucleotide. Nicotinate D-ribonucleotide + Diphosphate + ADP + Orthophosphate <=> Nicotinate + 5-Phospho-alpha-D-ribose 1-diphosphate + ATP + H2O + H+ (R01724, EC 6.3.4.21). Catalysed by nicotinate phosphoribosyltransferase: AT984_02645.
Cob(I)alamin => Cobamide coenzyme. ATP + Cob(I)alamin <=> Triphosphate + Cobamide coenzyme (R01492, EC 2.5.1.17). Catalysed by cob(I)alamin adenosyltransferase: AT984_18530; cob(I)alamin adenosyltransferase: AT984_01600.
3-(4-Hydroxyphenyl)pyruvate => Homogentisate. 3-(4-Hydroxyphenyl)pyruvate + Oxygen <=> Homogentisate + CO2 (R02521, EC 1.13.11.27). Catalysed by 4-hydroxyphenylpyruvate dioxygenase: AT984_00040.
L-Cysteine => [Enzyme]-S-sulfanylcysteine. [Enzyme]-cysteine + L-Cysteine <=> [Enzyme]-S-sulfanylcysteine + L-Alanine (R07460, EC 2.8.1.7). Catalysed by cysteine desulfurase: AT984_07590, AT984_17915.
7,8-Dihydrobiopterin => Tetrahydrobiopterin. Tetrahydrobiopterin + NADP+ <=> 7,8-Dihydrobiopterin + NADPH + H+ (R11765, EC 1.5.1.3). Catalysed by dihydrofolate reductase: AT984_08555.
THF-polyglutamate <=> THF-polyglutamate. ATP + THF-polyglutamate(n) + L-Glutamate <=> ADP + Orthophosphate + THF-polyglutamate(n+1) (R04241, EC 6.3.2.17). Catalysed by dihydrofolate synthase / folylpolyglutamate synthase: AT984_09050.

The pathway described above: Biosynthesis of cofactors - Paucibacter sp. KCTC 42545
KEGG pathway pkt01240

## Modules complete in this genome
Tetrahydrofolate biosynthesis, GTP => THF (M00126)
Adenine ribonucleotide biosynthesis, IMP => ADP,ATP (M00049)
Pyrimidine ribonucleotide biosynthesis, UMP => UDP/UTP,CDP/CTP (M00052)
C1-unit interconversion, prokaryotes (M00140)
NAD biosynthesis, aspartate => quinolinate => NAD (M00115)
Glutathione biosynthesis, glutamate => glutathione (M00118)
Coenzyme A biosynthesis, pantothenate => CoA (M00120)
Heme biosynthesis, plants and bacteria, glutamate => heme (M00121)
Cobalamin biosynthesis, cobyrinate a,c-diamide => cobalamin (M00122)
Biotin biosynthesis, pimeloyl-ACP/CoA => biotin (M00123)
Lipoic acid biosynthesis, plants and bacteria, octanoyl-ACP => dihydrolipoyl-E2/H (M00881)
Molybdenum cofactor biosynthesis, GTP => molybdenum cofactor (M00880)
